One subsystem of Path2Models BMID000000140347, a genome-scale metabolic model of Aggregatibacter actinomycetemcomitans ANH9381: 35 reactions and 55 genes.
The model assigns no subsystems; reactions are grouped by the KEGG pathway of their KEGG reaction, so a group may be only a fragment of its pathway. Arrows are two-way because the pipeline did not curate directions.

reaction | equation | compartment | EC | gene rule | PMID
D-fructose-1,6-bisphosphate D-glyceraldehyde-3-phosphate-lyase (glycerone-phosphate-forming) | D-fructofuranose 1,6-bisphosphate(4-) ⇌ D-glyceraldehyde 3-phosphate + glycerone phosphate | intracellular | 4.1.2.13 | ANH9381_0677 or MetaCyc_GHNV_345_MONOMER or MetaCyc_GHNV_651_MONOMER or MetaCyc_GHNV_1673_MONOMER | -
D-glyceraldehyde-3-phosphate:NAD+ oxidoreductase (phosphorylating) | H(+) + NADH(2-) + 3-phosphonato-D-glyceroyl phosphate(4-) ⇌ D-glyceraldehyde 3-phosphate + NAD(+) + phosphate | intracellular | 1.2.1.12, 1.2.1.13, 1.2.1.59 | ANH9381_1814 or MetaCyc_GHNV_1740_MONOMER | -
D-glyceraldehyde-3-phosphate aldose-ketose-isomerase | glycerone phosphate ⇌ D-glyceraldehyde 3-phosphate | intracellular | 5.3.1.1 | ANH9381_0285 or MetaCyc_GHNV_269_MONOMER | -
D-glyceraldehyde-3-phosphate:NADP+ oxidoreductase (phosphorylating) | H(+) + 3-phosphonato-D-glyceroyl phosphate(4-) + NADPH ⇌ NADP(+) + D-glyceraldehyde 3-phosphate + phosphate | intracellular | 1.2.1.13, 1.2.1.59 | ANH9381_1814 or MetaCyc_GHNV_1740_MONOMER | -
D-glyceraldehyde-3-phosphate:ferredoxin oxidoreductase | 2 H(+) + 3-phospho-D-glycerate + 2 reduced ferredoxin ⇌ 2 oxidized ferredoxin + H2O + D-glyceraldehyde 3-phosphate | intracellular | 1.2.7.5, 1.2.7.6 | - | -
D-glyceraldehyde 3-phosphate:NADP+ oxidoreductase | H2O + NADP(+) + D-glyceraldehyde 3-phosphate ⇌ 2 H(+) + 3-phospho-D-glycerate + NADPH | intracellular | 1.2.1.9 | MetaCyc_GHNV_1740_MONOMER | -
2-Phospho-D-glycerate 2,3-phosphomutase | 3-phospho-D-glycerate ⇌ 2-phospho-D-glycerate | intracellular | 5.4.2.1, 5.4.2.4 | ANH9381_0472 or ANH9381_1036 or ANH9381_1635 or MetaCyc_GHNV_1000_MONOMER or MetaCyc_GHNV_1580_MONOMER | -
2-phospho-D-glycerate hydro-lyase (phosphoenolpyruvate-forming) | H2O + phosphoenolpyruvate ⇌ 2-phospho-D-glycerate | intracellular | 4.2.1.11 | ANH9381_0977 or MetaCyc_GHNV_731_MONOMER or MetaCyc_GHNV_942_MONOMER | -
ATP:3-phospho-D-glycerate 1-phosphotransferase | 3-phosphonato-D-glyceroyl phosphate(4-) + ADP ⇌ 3-phospho-D-glycerate + ATP | intracellular | 2.7.2.3 | ANH9381_0676 or MetaCyc_GHNV_650_MONOMER or MetaCyc_GHNV_775_MONOMER | -
pyruvate:ferredoxin 2-oxidoreductase (CoA-acetylating) | H(+) + CO(2) + reduced ferredoxin + acetyl-CoA(4-) ⇌ CoA + oxidized ferredoxin + pyruvate | intracellular | 1.2.7.-, 1.2.7.1 | ANH9381_0135 or ANH9381_1577 or ANH9381_1578 or ANH9381_1579 | -
pyruvate:thiamin diphosphate acetaldehydetransferase (decarboxylating) | H(+) + H(+) + pyruvate + Thiamine diphosphate ⇌ CO(2) + 2-Hydroxyethyl-ThPP | intracellular | 1.2.4.1, 2.2.1.6, 4.1.1.1 | ANH9381_1577 or ANH9381_0682 or ANH9381_1578 or ANH9381_1579 or MetaCyc_GHNV_1525_MONOMER or MetaCyc_GHNV_1526_MONOMER | -
R03270 | H(+) + [Dihydrolipoyllysine-residue acetyltransferase] S-acetyldihydrolipoyllysine + Thiamine diphosphate ⇌ 2-Hydroxyethyl-ThPP + Enzyme N6-(lipoyl)lysine | intracellular | 1.2.4.1 | ANH9381_1577 or ANH9381_1578 or ANH9381_1579 | -
enzyme N6-(dihydrolipoyl)lysine:NAD+ oxidoreductase | H(+) + NADH(2-) + Enzyme N6-(lipoyl)lysine ⇌ dihydrolipoylprotein + NAD(+) | intracellular | 1.8.1.4 | ANH9381_1579 or ANH9381_2132 or ANH9381_2133 or ANH9381_1577 or ANH9381_1578 | -
acetyl-CoA:enzyme N6-(dihydrolipoyl)lysine S-acetyltransferase | dihydrolipoylprotein + acetyl-CoA(4-) ⇌ CoA + [Dihydrolipoyllysine-residue acetyltransferase] S-acetyldihydrolipoyllysine | intracellular | 2.3.1.12 | ANH9381_1578 or ANH9381_1577 or ANH9381_1579 | -
ethanol:NAD+ oxidoreductase | H(+) + NADH(2-) + acetaldehyde ⇌ ethanol + NAD(+) | intracellular | 1.1.1.1, 1.1.1.6, 1.1.1.71, 1.1.1.78 | ANH9381_0908 or ANH9381_2191 | -
Ethanol:NADP+ oxidoreductase | H(+) + NADPH + acetaldehyde ⇌ ethanol + NADP(+) | intracellular | 1.1.1.1, 1.1.1.184, 1.1.1.191, 1.1.1.2, 1.1.1.21, 1.1.1.215, 1.1.1.263, 1.1.1.265, 1.1.1.283, 1.1.1.71, 1.1.1.72, 1.1.1.79, 1.1.1.91 | ANH9381_0908 or ANH9381_2191 | -
ethanol:cytochrome c oxidoreductase | 2 H(+) + 2 ferrocytochrome c + acetaldehyde ⇌ 2 ferricytochrome c + ethanol | intracellular | 1.1.2.8 | ANH9381_0908 or ANH9381_2191 | -
ethanol:cytochrome c oxidoreductase | 2 H(+) + 2 a reduced cytochrome cL + acetaldehyde ⇌ ethanol + 2 Cytochrome cL | intracellular | 1.1.2.7 | ANH9381_0908 or ANH9381_2191 | -
(S)-Lactate:NAD+ oxidoreductase | H(+) + NADH(2-) + pyruvate ⇌ (S)-lactate + NAD(+) | intracellular | 1.1.1.27 | ANH9381_2165 or MetaCyc_GHNV_1416_MONOMER or MetaCyc_GHNV_2074_MONOMER | -
ATP:oxaloacetate carboxy-lyase (transphosphorylating;phosphoenolpyruvate-forming) | CO(2) + ADP + phosphoenolpyruvate ⇌ ATP + oxaloacetate | intracellular | 4.1.1.49 | ANH9381_1020 or MetaCyc_GHNV_984_MONOMER or MetaCyc_GHNV_1320_MONOMER | -
GTP:oxaloacetate carboxy-lyase (adding GTP;phosphoenolpyruvate-forming) | H(+) + oxaloacetate + GTP ⇌ CO(2) + GDP(2-) + phosphoenolpyruvate | intracellular | 4.1.1.32 | ANH9381_1020 or MetaCyc_GHNV_984_MONOMER or MetaCyc_GHNV_1320_MONOMER | -
ITP:oxaloacetate carboxy-lyase (adding ITP; phosphoenolpyruvate-forming) | H(+) + CO(2) + phosphoenolpyruvate + IDP ⇌ ITP(3-) + oxaloacetate | intracellular | 4.1.1.32, 4.1.1.49 | ANH9381_1020 | -
ATP:pyruvate 2-O-phosphotransferase | pyruvate + ATP ⇌ H(+) + ADP + phosphoenolpyruvate | intracellular | 2.7.1.40 | ANH9381_1736 or ANH9381_1190 or MetaCyc_GHNV_1671_MONOMER | -
ATP:D-fructose-6-phosphate 1-phosphotransferase | H(+) + D-fructofuranose 1,6-bisphosphate(4-) + ADP ⇌ ATP + beta-D-fructofuranose 6-phosphate(2-) | intracellular | 2.7.1.11 | ANH9381_0141 or ANH9381_0095 or ANH9381_0634 or MetaCyc_GHNV_132_MONOMER or MetaCyc_GHNV_134_MONOMER | -
D-Fructose-1,6-bisphosphate 1-phosphohydrolase | H2O + D-fructofuranose 1,6-bisphosphate(4-) ⇌ beta-D-fructofuranose 6-phosphate(2-) + phosphate | intracellular | 3.1.3.11 | ANH9381_0095 or ANH9381_0634 or ANH9381_0141 or MetaCyc_GHNV_88_MONOMER or MetaCyc_GHNV_608_MONOMER | -
alpha-D-Glucose 6-phosphate ketol-isomerase | beta-D-fructofuranose 6-phosphate(2-) ⇌ alpha-D-glucose 6-phosphate(2-) | intracellular | 5.3.1.9 | ANH9381_1321 or MetaCyc_GHNV_1278_MONOMER | -
Protein-N(pai)-phosphohistidine:sugar N(pai)-phosphotransferase | 2 H(+) + alpha-D-glucose 6-phosphate(2-) + Protein histidine ⇌ D-glucopyranose + Protein N(pi)-phospho-L-histidine | intracellular | 2.7.1.69 | ANH9381_1304 or ANH9381_1487 | -
Protein-N(pai)-phosphohistidine:sugar N(pai)-phosphotransferase | 2 H(+) + arbutin 6-phosphate + Protein histidine ⇌ hydroquinone O-beta-D-glucopyranoside + Protein N(pi)-phospho-L-histidine | intracellular | 2.7.1.69 | ANH9381_1304 | -
Protein-N(pai)-phosphohistidine:sugar N(pai)-phosphotransferase | 2 H(+) + salicin-6-phosphate + Protein histidine ⇌ salicin + Protein N(pi)-phospho-L-histidine | intracellular | 2.7.1.69 | ANH9381_1304 | -
alpha-D-Glucose 6-phosphate ketol-isomerase | alpha-D-glucose 6-phosphate(2-) ⇌ beta-D-glucose 6-phosphate(2-) | intracellular | 5.1.3.15, 5.3.1.9 | ANH9381_1321 or ANH9381_2055 | -
D-glucose-6-phosphate aldose-ketose-isomerase | beta-D-fructofuranose 6-phosphate(2-) ⇌ beta-D-glucose 6-phosphate(2-) | intracellular | 5.3.1.9 | ANH9381_1321 or MetaCyc_GHNV_1278_MONOMER | -
ATP:beta-D-glucose 6-phosphotransferase | H(+) + beta-D-glucose 6-phosphate(2-) + ADP ⇌ beta-D-glucose + ATP | intracellular | 2.7.1.1, 2.7.1.2 | - | -
D-glucose 1-epimerase | beta-D-glucose ⇌ alpha-D-glucose | intracellular | 5.1.3.3 | ANH9381_1176 or MetaCyc_GHNV_1137_MONOMER or MetaCyc_GHNV_1969_MONOMER | -
alpha-D-Glucose 1-phosphate 1,6-phosphomutase | alpha-D-glucose 6-phosphate(2-) ⇌ alpha-D-glucose 1-phosphate(2-) | intracellular | 5.4.2.10, 5.4.2.2, 5.4.2.5, 5.4.2.6, 5.4.2.8 | MetaCyc_GHNV_448_MONOMER | -
ADP:D-fructose-6-phosphate 1-phosphotransferase | H(+) + AMP + D-fructofuranose 1,6-bisphosphate(4-) ⇌ ADP + beta-D-fructofuranose 6-phosphate(2-) | intracellular | 2.7.1.146 | ANH9381_0095 or ANH9381_0141 or ANH9381_0634 | -

Subsystem: Glycolysis / Gluconeogenesis